Cardiolipin Biosynthesis CL(i-12:0/i-15:0/21:0/24:0) (PW412465)

Organism: Homo sapiens
Category: Metabolic

Description
Cardiolipin (CL) is an important component of the inner mitochondrial membrane where it constitutes about 20% of the total lipid composition. It is essential for the optimal function of numerous enzymes that are involved in mitochondrial energy metabolism (Wikipedia). Cardiolipin biosynthesis occurs mainly in the mitochondria, but there also exists an alternative synthesis route for CDP-diacylglycerol that takes place in the endoplasmic reticulum. This second route may supplement this pathway. All membrane-localized enzymes are coloured dark green in the image. First, dihydroxyacetone phosphate (or glycerone phosphate) from glycolysis is used by the cytosolic enzyme glycerol-3-phosphate dehydrogenase [NAD(+)] to synthesize sn-glycerol 3-phosphate. Second, the mitochondrial outer membrane enzyme glycerol-3-phosphate acyltransferase esterifies an acyl-group to the sn-1 position of sn-glycerol 3-phosphate to form 1-acyl-sn-glycerol 3-phosphate (lysophosphatidic acid or LPA). Third, the enzyme 1-acyl-sn-glycerol-3-phosphate acyltransferase converts LPA into phosphatidic acid (PA or 1,2-diacyl-sn-glycerol 3-phosphate) by esterifying an acyl-group to the sn-2 position of the glycerol backbone. PA is then transferred to the inner mitochondrial membrane to continue cardiolipin synthesis. Fourth, magnesium-dependent phosphatidate cytidylyltransferase catalyzes the conversion of PA into CDP-diacylglycerol. Fifth, CDP-diacylglycerol--glycerol-3-phosphate 3-phosphatidyltransferase synthesizes phosphatidylglycerophosphate (PGP). Sixth, phosphatidylglycerophosphatase and protein-tyrosine phosphatase dephosphorylates PGP to form phosphatidylglycerol (PG). Last, cardiolipin synthase catalyzes the synthesis of cardiolipin by transferring a phosphatidyl group from a second CDP-diacylglycerol to PG. It requires a divalent metal cation cofactor.

Proteins
Glycerol-3-phosphate dehydrogenase [NAD(+)], cytoplasmic (GPD1, P21695); 1-Acyl-sn-glycerol-3-phosphate acyltransferase epsilon (AGPAT5, Q9NUQ2); Phosphatidate cytidylyltransferase 2 (CDS2, O95674); CDP-diacylglycerol--glycerol-3-phosphate 3-phosphatidyltransferase, mitochondrial (PGS1, Q32NB8); Phosphatidylglycerophosphatase and protein-tyrosine phosphatase 1 (PTPMT1, Q8WUK0); Cardiolipin synthase (CRLS1, Q9UJA2); Glycerol-3-phosphate acyltransferase

Genes in the diagram
GPAM

Metabolites
CDP-DG(i-12:0/i-15:0); Coenzyme A; Cytidine monophosphate; Cytidine triphosphate; Dihydroxyacetone phosphate; Glycerol 3-phosphate; Hydrogen Ion; Isododecanoyl-CoA; Isopentadecanoyl-CoA; LysoPA(i-12:0/0:0); NAD; NADH; PA(i-12:0/i-15:0); PG(16:0/16:0); PGP(i-12:0/i-15:0); Phosphate; Pyrophosphate; Water

Reactions among these elements
1. Dihydroxyacetone phosphate + NADH => Glycerol 3-phosphate + NAD; enzyme: Glycerol-3-phosphate dehydrogenase [NAD(+)], cytoplasmic (GPD1)
2. Isododecanoyl-CoA + Glycerol 3-phosphate => Coenzyme A + LysoPA(i-12:0/0:0); enzyme: Glycerol-3-phosphate acyltransferase (GPAM)
3. LysoPA(i-12:0/0:0) + Isopentadecanoyl-CoA => PA(i-12:0/i-15:0) + Coenzyme A; enzyme: 1-Acyl-sn-glycerol-3-phosphate acyltransferase epsilon (AGPAT5)
4. Cytidine triphosphate + PA(i-12:0/i-15:0) => Pyrophosphate + CDP-DG(i-12:0/i-15:0); enzyme: Phosphatidate cytidylyltransferase 2 (CDS2)
5. CDP-DG(i-12:0/i-15:0) + Glycerol 3-phosphate => PGP(i-12:0/i-15:0) + Cytidine monophosphate; enzyme: CDP-diacylglycerol--glycerol-3-phosphate 3-phosphatidyltransferase, mitochondrial (PGS1)

References
PMID 16678169, PMID 21173190, PMID 22409430, PMID 18238778